agita_genomic (mishakula-group/Dechloromonas_agitata_GSM): dTDP-L-rhamnose biosynthesis
Organism: an organism or community that the file does not name
10 reactions and 8 genes.

- Glucose-1-phosphate-c0 <=> D-glucose-6-phosphate-c0 in the cytosol. alpha-D-Glucose 1-phosphate 1,6-phosphomutase (EC 5.4.2.2, 2.7.5.1), encoded by NZ_KI912532_1_3613398_3614762. KEGG R08639; MetaNetX MNXR102548.
- Ribose 1-phosphate-c0 <=> ribose-5-phosphate in the cytosol. D-Ribose 1,5-phosphomutase (EC 5.4.2.2, 2.7.5.1), encoded by NZ_KI912532_1_3613398_3614762. MetaNetX MNXR106810.
- Glucose-1-phosphate-c0 + TTP-c0 <=> PPi-c0 + dTDPglucose-c0 in the cytosol. dTTP:alpha-D-glucose-1-phosphate thymidylyltransferase (EC 2.7.7.24), encoded by NZ_KI912532_1_2397750_2398619 or NZ_KI912532_1_3324316_3323453. KEGG R02328; MetaNetX MNXR99846.
- dTDPglucose-c0 => H2O-c0 + dTDP-4-oxo-6-deoxy-D-glucose-c0 in the cytosol. dTDPglucose 4,6-hydro-lyase (EC 4.2.1.46), encoded by NZ_KI912532_1_2396689_2397729 or NZ_KI912532_1_3326284_3325256. KEGG R06513; MetaNetX MNXR104761.
- dTDP-4-oxo-6-deoxy-D-glucose-c0 <=> dTDP-4-oxo-L-rhamnose-c0 in the cytosol. dTDP-4-dehydro-6-deoxy-D-glucose 3,5-epimerase (EC 5.1.3.13), encoded by NZ_KI912532_1_2398634_2399167 or NZ_KI912532_1_3323441_3322881. KEGG R06514; MetaNetX MNXR104759.
- NADP-c0 + dTDP-rhamnose-c0 <=> H+-c0 + NADPH-c0 + dTDP-4-oxo-L-rhamnose-c0 in the cytosol. dTDP-6-deoxy-L-mannose:NADP+ 4-oxidoreductase (EC 1.1.1.133), encoded by NZ_KI912532_1_2851112_2850240. KEGG R02777; MetaNetX MNXR104760.
- NADP-c0 + GDP-L-rhamnose <=> H+-c0 + NADPH-c0 + GDP-4-oxo-L-rhamnose in the cytosol. dTDP-6-deoxy-L-mannose:NADP+ 4-oxidoreductase (EC 1.1.1.133), encoded by NZ_KI912532_1_2851112_2850240.
- alpha-D-Hexose 1-phosphate <=> alpha-D-Hexose 6-phosphate in the cytosol. alpha-D-Hexose 1-phosphate 1,6-phosphomutase (EC 5.4.2.2, 2.7.5.1), encoded by NZ_KI912532_1_3613398_3614762. KEGG R03319; MetaNetX MNXR108091.
- Glucose-1-phosphate-c0 <=> beta-D-Glucose 6-phosphate-c0 in the cytosol. alpha-D-glucose 1,6-phosphomutase (EC 5.4.2.2, 2.7.5.1), encoded by NZ_KI912532_1_3613398_3614762.
- Ribose 1-phosphate-c0 <=> alpha-D-Ribose 5-phosphate-c0 in the cytosol. D-Ribose 1,5-phosphomutase (EC 5.4.2.2, 2.7.5.1), encoded by NZ_KI912532_1_3613398_3614762.